Pathway: Biosynthesis of secondary metabolites - Nakamurella antarctica (part 2 of 2)
KEGG pathway nak01110
Organism: Nakamurella antarctica (Prokaryotes > Bacteria > Actinomycetota > Nakamurella)
Projected from a reference pathway through KEGG orthologs, so not all of it need apply to this organism.
Only part of this genome's gene assignments is listed here.

Further reactions:
  Acetyl-CoA <=> Malonyl-CoA. ATP + Acetyl-CoA + HCO3- <=> ADP + Orthophosphate + Malonyl-CoA (R00742, EC 6.4.1.2). Catalysed by acetyl-CoA carboxylase, biotin carboxylase subunit: EH165_10515; acetyl-CoA carboxylase biotin carboxyl carrier protein: EH165_04295; acetyl-CoA/propionyl-CoA/long-chain acyl-CoA carboxylase, biotin carboxylase, biotin carboxyl carrier protein: EH165_10840; acetyl-CoA/propionyl-CoA carboxylase carboxyl transferase subunit: EH165_08610.
  Acetaldehyde <=> Acetate. Acetaldehyde + NAD+ + H2O <=> Acetate + NADH + H+ (R00710, EC 1.2.1.3). Catalysed by aldehyde dehydrogenase (NAD+): EH165_10955.
  Acetate <=> Acetyl-CoA. ATP + Acetate + CoA <=> AMP + Diphosphate + Acetyl-CoA (R00235, EC 6.2.1.1). Catalysed by acetyl-CoA synthetase: EH165_02100.
  Propanoyl-CoA + Acetyl-CoA <=> 2-Methylacetoacetyl-CoA. Propanoyl-CoA + Acetyl-CoA <=> CoA + 2-Methylacetoacetyl-CoA (R00927, EC 2.3.1.16). Catalysed by acetyl-CoA acyltransferase: EH165_03585, EH165_05590.
  cis-beta-D-Glucosyl-2-hydroxycinnamate <=> cis-2-Hydroxycinnamate. cis-beta-D-Glucosyl-2-hydroxycinnamate + H2O <=> cis-2-Hydroxycinnamate + D-Glucose (R04998, EC 3.2.1.21). Catalysed by beta-glucosidase: EH165_11470, EH165_13645.
  Acetaldehyde <=> Acetate. Acetaldehyde + NADP+ + H2O <=> Acetate + NADPH + H+ (R00711, EC 1.2.1.-). Catalysed by aldehyde dehydrogenase: EH165_09410.
  Malonyl-CoA <=> Dodecanoyl-[acyl-carrier protein]. Malonyl-CoA + Acetyl-CoA <=> Dodecanoyl-[acyl-carrier protein] (R11671). Catalysed by 3-oxoacyl-[acyl-carrier protein] reductase: EH165_13130; [acyl-carrier-protein] S-malonyltransferase: EH165_08590.
  Pyruvate <=> Phosphoenolpyruvate. ATP + Pyruvate <=> ADP + Phosphoenolpyruvate (R00200, EC 2.7.1.40). Catalysed by pyruvate kinase: pyk (EH165_06685).
  Pyruvate <=> Acetyl-CoA. Pyruvate + CoA + NAD+ <=> Acetyl-CoA + CO2 + NADH + H+ (R00209, EC 1.2.1.104). Catalysed by pyruvate dehydrogenase E1 component subunit alpha: pdhA (EH165_12340); pyruvate dehydrogenase E1 component subunit beta: EH165_12335; pyruvate dehydrogenase E1 component: aceE (EH165_08570); dihydrolipoyl dehydrogenase: lpdA; pyruvate dehydrogenase E2 component (dihydrolipoyllysine-residue acetyltransferase): sucB (EH165_09125), EH165_12330.
  Oxaloacetate <=> Phosphoenolpyruvate. GTP + Oxaloacetate <=> GDP + Phosphoenolpyruvate + CO2 (R00431, EC 4.1.1.32). Catalysed by phosphoenolpyruvate carboxykinase (GTP): EH165_14375.
  Oxaloacetate <=> Phosphoenolpyruvate. ITP + Oxaloacetate <=> IDP + Phosphoenolpyruvate + CO2 (R00726, EC 4.1.1.32). Catalysed by phosphoenolpyruvate carboxykinase (GTP): EH165_14375.
  3,4-Dihydroxy-L-phenylalanine <=> Dopamine. 3,4-Dihydroxy-L-phenylalanine <=> Dopamine + CO2 (R02080, EC 4.1.1.28). Catalysed by aromatic-L-amino-acid/L-tryptophan decarboxylase: EH165_06695.
  L-Tyrosine <=> 3-(4-Hydroxyphenyl)pyruvate. L-Tyrosine + 2-Oxoglutarate <=> 3-(4-Hydroxyphenyl)pyruvate + L-Glutamate (R00734, EC 2.6.1.9). Catalysed by histidinol-phosphate aminotransferase: hisC, EH165_06235.
  L-Tyrosine <=> Tyramine. L-Tyrosine <=> Tyramine + CO2 (R00736, EC 4.1.1.28). Catalysed by aromatic-L-amino-acid/L-tryptophan decarboxylase: EH165_06695.
  all-trans-Neurosporene <=> beta-Zeacarotene (R04801, EC 5.5.1.19). Catalysed by lycopene beta-cyclase: EH165_12115.
  Isopentenyl diphosphate + Geranyl diphosphate <=> 2-cis,6-trans-Farnesyl diphosphate. Geranyl diphosphate + Isopentenyl diphosphate <=> 2-cis,6-trans-Farnesyl diphosphate + Diphosphate (R08528, EC 2.5.1.68). Catalysed by short-chain Z-isoprenyl diphosphate synthase: EH165_03665.
  Dimethylallyl diphosphate <=> tRNA containing 6-isopentenyladenosine. Dimethylallyl diphosphate + tRNA adenine <=> Diphosphate + tRNA containing 6-isopentenyladenosine (R01122, EC 2.5.1.75). Catalysed by tRNA dimethylallyltransferase: miaA (EH165_05255).
  Dimethylallyl diphosphate <=> 1-Hydroxy-2-methyl-2-butenyl 4-diphosphate. Dimethylallyl diphosphate + 2 Oxidized ferredoxin + H2O <=> 1-Hydroxy-2-methyl-2-butenyl 4-diphosphate + 2 Reduced ferredoxin + 2 H+ (R08210, EC 1.17.7.4). Catalysed by 4-hydroxy-3-methylbut-2-en-1-yl diphosphate reductase: EH165_03720.
  2-Oxoglutarate <=> Succinyl-CoA. 2-Oxoglutarate + CoA + NAD+ <=> Succinyl-CoA + CO2 + NADH + H+ (R08549, EC 1.2.1.105). Catalysed by dihydrolipoyl dehydrogenase: lpdA; multifunctional 2-oxoglutarate metabolism enzyme: EH165_04490.
  L-Glutamate <=> 2-Oxoglutarate. 2 L-Glutamate + NADP+ <=> L-Glutamine + 2-Oxoglutarate + NADPH + H+ (R00114, EC 1.4.1.13). Catalysed by glutamate synthase (NADPH) large chain: EH165_06675; glutamate synthase (NADPH) small chain: EH165_06680.
  L-Glutamate <=> L-Glutamyl 5-phosphate. ATP + L-Glutamate <=> ADP + L-Glutamyl 5-phosphate (R00239, EC 2.7.2.11). Catalysed by glutamate 5-kinase: EH165_10190.
  L-Glutamate <=> N-Acetyl-L-glutamate. Acetyl-CoA + L-Glutamate <=> CoA + N-Acetyl-L-glutamate (R00259, EC 2.3.1.1). Catalysed by amino-acid N-acetyltransferase: EH165_07130; glutamate N-acetyltransferase / amino-acid N-acetyltransferase: argJ (EH165_04745); N-acetylglutamate synthase: EH165_06640.
  N-Acetyl-L-glutamate <=> N-Acetyl-L-glutamate 5-phosphate. ATP + N-Acetyl-L-glutamate <=> ADP + N-Acetyl-L-glutamate 5-phosphate (R02649, EC 2.7.2.8). Catalysed by acetylglutamate kinase: argB (EH165_04750).
  Uroporphyrinogen I <=> Coproporphyrinogen I. Uroporphyrinogen I <=> Coproporphyrinogen I + 4 CO2 (R04972, EC 4.1.1.37). Catalysed by uroporphyrinogen decarboxylase: hemE.
  Coproporphyrinogen III <=> Coproporphyrin III. Coproporphyrinogen III + 3 Oxygen <=> Coproporphyrin III + 3 Hydrogen peroxide (R04178, EC 1.3.3.15). Catalysed by protoporphyrinogen/coproporphyrinogen III oxidase: EH165_10050.
  Protoporphyrin <=> Magnesium protoporphyrin. ATP + Protoporphyrin + Magnesium cation + H2O <=> ADP + Orthophosphate + Magnesium protoporphyrin + 2 H+ (R03877, EC 6.6.1.1). Catalysed by magnesium chelatase subunit D: EH165_13525; magnesium chelatase subunit I: EH165_07400.
  Heme <=> Heme O. Heme + H2O + trans,trans-Farnesyl diphosphate <=> Heme O + Diphosphate (R07411, EC 2.5.1.141). Catalysed by heme o synthase: EH165_07845.
  Heme O <=> Heme A. Heme O + H2O + 2 Acceptor <=> Heme A + 2 Reduced acceptor (R07412, EC 1.17.99.9). Catalysed by heme a synthase: EH165_07835.
  3-Phospho-D-glycerate <=> 3-Phospho-D-glyceroyl phosphate. ATP + 3-Phospho-D-glycerate <=> ADP + 3-Phospho-D-glyceroyl phosphate (R01512, EC 2.7.2.3). Catalysed by phosphoglycerate kinase: EH165_07145.
  L-Serine <=> Pyruvate. L-Serine <=> Pyruvate + Ammonia (R00220, EC 4.3.1.19). Catalysed by threonine dehydratase: EH165_03630, EH165_13770, ilvA (EH165_14480).
  L-Serine <=> O-Phospho-L-serine. O-Phospho-L-serine + H2O <=> L-Serine + Orthophosphate (R00582, EC 3.1.3.3). Catalysed by phosphoserine phosphatase: serB (EH165_09560).
  O-Phospho-L-serine <=> 3-Phosphonooxypyruvate. O-Phospho-L-serine + 2-Oxoglutarate <=> 3-Phosphonooxypyruvate + L-Glutamate (R04173, EC 2.6.1.52). Catalysed by phosphoserine aminotransferase: EH165_02965.
  L-Serine <=> L-Cysteine. L-Serine + Hydrogen sulfide <=> L-Cysteine + H2O (R00891, EC 4.2.1.22). Catalysed by cystathionine beta-synthase: EH165_03620.
  L-Serine <=> L-Cystathionine. L-Serine + L-Homocysteine <=> L-Cystathionine + H2O (R01290, EC 4.2.1.22). Catalysed by cystathionine beta-synthase: EH165_03620.
  L-Homocysteine <=> L-Methionine. 5-Methyltetrahydrofolate + L-Homocysteine <=> Tetrahydrofolate + L-Methionine (R00946, EC 2.1.1.13). Catalysed by 5-methyltetrahydrofolate--homocysteine methyltransferase: metH (EH165_07190).
  2-(2'-Methylthio)ethylmalic acid <=> 3-(2'-Methylthio)ethylmalic acid (R08620, EC 4.2.1.170). Catalysed by 3-isopropylmalate/(R)-2-methylmalate dehydratase large subunit: leuC.
  2-Oxo-5-methylthiopentanoic acid <=> Homomethionine. 2-Oxo-5-methylthiopentanoic acid + L-Amino acid <=> Homomethionine + 2-Oxo acid (R08622, EC 2.6.1.-). Catalysed by branched-chain amino acid aminotransferase: EH165_09100.
  L-Homocysteine <=> L-Methionine. S-Methyl-L-methionine + L-Homocysteine <=> 2 L-Methionine (R11063, EC 2.1.1.10). Catalysed by homocysteine S-methyltransferase: EH165_03240.
  D-Glycerate <=> 2-Phospho-D-glycerate. D-Glycerate + ATP <=> 2-Phospho-D-glycerate + ADP (R08572, EC 2.7.1.165). Catalysed by glycerate 2-kinase: EH165_14345.
  2-Phospho-D-glycerate <=> Phosphoenolpyruvate. 2-Phospho-D-glycerate <=> Phosphoenolpyruvate + H2O (R00658, EC 4.2.1.11). Catalysed by enolase 1/2/3: EH165_03530.
  2-Phospho-D-glycerate <=> 3-Phospho-D-glycerate (R01518, EC 5.4.2.11). Catalysed by 2,3-bisphosphoglycerate-dependent phosphoglycerate mutase: EH165_13380; 2,3-bisphosphoglycerate-dependent phosphoglycerate mutase: EH165_13510.
  Ammonia <=> L-Glutamine. L-Glutamine + H2O <=> L-Glutamate + Ammonia (R00256, EC 3.5.1.2, 6.3.5.5). Catalysed by carbamoyl-phosphate synthase large subunit: EH165_04135; carbamoyl-phosphate synthase small subunit: EH165_04130; phosphoribosylformylglycinamidine synthase subunit PurQ / glutaminase: purQ (EH165_13825).
  L-Proline <=> (S)-1-Pyrroline-5-carboxylate. L-Proline + NAD+ <=> (S)-1-Pyrroline-5-carboxylate + NADH + H+ (R01248, EC 1.5.1.2). Catalysed by pyrroline-5-carboxylate reductase: proC (EH165_12140).
  L-Proline <=> (S)-1-Pyrroline-5-carboxylate. L-Proline + NADP+ <=> (S)-1-Pyrroline-5-carboxylate + NADPH + H+ (R01251, EC 1.5.1.2). Catalysed by pyrroline-5-carboxylate reductase: proC.
  L-Proline <=> (S)-1-Pyrroline-5-carboxylate. L-Proline + Quinone <=> (S)-1-Pyrroline-5-carboxylate + Hydroquinone (R01253, EC 1.5.5.2). Catalysed by proline dehydrogenase: EH165_01445.
  ATP + Glycerol <=> ADP + sn-Glycerol 3-phosphate (R00847, EC 2.7.1.30). Catalysed by glycerol kinase: glpK (EH165_13055).
  Links sn-Glycerol 3-phosphate and Glycerol. sn-Glycerol 3-phosphate + H2O <=> Glycerol + Orthophosphate (R00841, EC 3.1.3.21). Catalysed by glycerol-1-phosphatase: EH165_04835.
  Links D-Glyceraldehyde and D-Glycerate. D-Glyceraldehyde + NAD+ + H2O <=> D-Glycerate + NADH + H+ (R01752, EC 1.2.1.3). Catalysed by aldehyde dehydrogenase (NAD+): EH165_10955.
  CDP-diacylglycerol <=> Phosphatidylserine. CDP-diacylglycerol + L-Serine <=> CMP + Phosphatidylserine (R01800, EC 2.7.8.8). Catalysed by CDP-diacylglycerol---serine O-phosphatidyltransferase: EH165_02760.
  Phosphatidylserine <=> Phosphatidylethanolamine. Phosphatidylserine <=> Phosphatidylethanolamine + CO2 (R02055, EC 4.1.1.65). Catalysed by phosphatidylserine decarboxylase: EH165_02765.
  Phosphatidate <=> CDP-diacylglycerol. CTP + Phosphatidate <=> Diphosphate + CDP-diacylglycerol (R01799, EC 2.7.7.41). Catalysed by phosphatidate cytidylyltransferase: EH165_06420.
  Phosphatidate <=> 1-Acyl-sn-glycerol 3-phosphate. Phosphatidate + CoA <=> 1-Acyl-sn-glycerol 3-phosphate + Acyl-CoA (R02241, EC 2.3.1.51). Catalysed by 1-acyl-sn-glycerol-3-phosphate acyltransferase: EH165_04905, EH165_06170.
  Links Triacylglycerol and 1,2-Diacyl-sn-glycerol. Triacylglycerol + CoA <=> 1,2-Diacyl-sn-glycerol + Acyl-CoA (R02251, EC 2.3.1.20). Catalysed by wax synthase / diacylglycerol O-acyltransferase: EH165_03195, EH165_04240.
  ADP <=> ATP. ATP + NDP <=> ADP + Nucleoside triphosphate (R00331, EC 2.7.4.6). Catalysed by nucleoside-diphosphate kinase: EH165_10230.
  L-Ornithine <=> L-Glutamate 5-semialdehyde. L-Ornithine + 2-Oxoglutarate <=> L-Glutamate 5-semialdehyde + L-Glutamate (R00667, EC 2.6.1.13). Catalysed by ornithine--oxo-acid transaminase: rocD (EH165_05635).
  L-Glutamate 5-semialdehyde <=> L-Glutamyl 5-phosphate. L-Glutamate 5-semialdehyde + Orthophosphate + NADP+ <=> L-Glutamyl 5-phosphate + NADPH + H+ (R03313, EC 1.2.1.41). Catalysed by glutamate-5-semialdehyde dehydrogenase: EH165_10185.
  N-Acetyl-L-glutamate 5-semialdehyde <=> N-Acetyl-L-glutamate 5-phosphate. N-Acetyl-L-glutamate 5-semialdehyde + Orthophosphate + NADP+ <=> N-Acetyl-L-glutamate 5-phosphate + NADPH + H+ (R03443, EC 1.2.1.38). Catalysed by N-acetyl-gamma-glutamyl-phosphate reductase: EH165_04740.
  sn-Glycerol 3-phosphate <=> Glycerone phosphate. sn-Glycerol 3-phosphate + NAD+ <=> Glycerone phosphate + NADH + H+ (R00842, EC 1.1.1.94). Catalysed by glycerol-3-phosphate dehydrogenase (NAD(P)+): EH165_10285.
  sn-Glycerol 3-phosphate <=> Glycerone phosphate. sn-Glycerol 3-phosphate + NADP+ <=> Glycerone phosphate + NADPH + H+ (R00844, EC 1.1.1.94). Catalysed by glycerol-3-phosphate dehydrogenase (NAD(P)+): EH165_10285.
  sn-Glycerol 3-phosphate <=> Glycerone phosphate. sn-Glycerol 3-phosphate + FAD <=> Glycerone phosphate + FADH2 (R00848, EC 1.1.5.3). Catalysed by glycerol-3-phosphate dehydrogenase: EH165_13065.
  D-Ribulose 5-phosphate <=> D-Xylulose 5-phosphate (R01529, EC 5.1.3.1). Catalysed by ribulose-phosphate 3-epimerase: rpe (EH165_04650).
  2-Polyprenyl-6-methoxy-1,4-benzoquinone <=> 2-Polyprenyl-3-methyl-6-methoxy-1,4-benzoquinone. 2-Polyprenyl-6-methoxy-1,4-benzoquinone + S-Adenosyl-L-methionine <=> 2-Polyprenyl-3-methyl-6-methoxy-1,4-benzoquinone + S-Adenosyl-L-homocysteine (R08774). Catalysed by demethylmenaquinone methyltransferase / 2-methoxy-6-polyprenyl-1,4-benzoquinol methylase: EH165_11980.
  D-Fructose 1,6-bisphosphate <=> Glycerone phosphate + D-Glyceraldehyde 3-phosphate (R01068, EC 4.1.2.13). Catalysed by fructose-bisphosphate aldolase, class II: EH165_14030.
  D-Glyceraldehyde 3-phosphate <=> Glycerone phosphate (R01015, EC 5.3.1.1). Catalysed by triosephosphate isomerase (TIM): EH165_07140.
  D-Glyceraldehyde 3-phosphate <=> 3-Phospho-D-glyceroyl phosphate. D-Glyceraldehyde 3-phosphate + Orthophosphate + NAD+ <=> 3-Phospho-D-glyceroyl phosphate + NADH + H+ (R01061, EC 1.2.1.12). Catalysed by glyceraldehyde 3-phosphate dehydrogenase (phosphorylating): gap (EH165_07150).
  D-Glyceraldehyde 3-phosphate + D-Fructose 6-phosphate <=> D-Erythrose 4-phosphate + D-Xylulose 5-phosphate. D-Fructose 6-phosphate + D-Glyceraldehyde 3-phosphate <=> D-Erythrose 4-phosphate + D-Xylulose 5-phosphate (R01067, EC 2.2.1.1). Catalysed by transketolase: EH165_07850.
  D-Glyceraldehyde 3-phosphate + Sedoheptulose 7-phosphate <=> D-Xylulose 5-phosphate + D-Ribose 5-phosphate. Sedoheptulose 7-phosphate + D-Glyceraldehyde 3-phosphate <=> D-Ribose 5-phosphate + D-Xylulose 5-phosphate (R01641, EC 2.2.1.1). Catalysed by transketolase: EH165_07850.
  D-Ribose 5-phosphate <=> 5-Phospho-alpha-D-ribose 1-diphosphate. ATP + D-Ribose 5-phosphate <=> AMP + 5-Phospho-alpha-D-ribose 1-diphosphate (R01049, EC 2.7.6.1). Catalysed by ribose-phosphate pyrophosphokinase: EH165_03380.
  D-Ribose 5-phosphate <=> D-Ribulose 5-phosphate (R01056, EC 5.3.1.6). Catalysed by ribose 5-phosphate isomerase B: EH165_09265.
  D-Glyceraldehyde 3-phosphate + Sedoheptulose 7-phosphate <=> D-Erythrose 4-phosphate + D-Fructose 6-phosphate. Sedoheptulose 7-phosphate + D-Glyceraldehyde 3-phosphate <=> D-Erythrose 4-phosphate + D-Fructose 6-phosphate (R08575, EC 2.2.1.2). Catalysed by transaldolase: tal (EH165_07855).
  D-Fructose 6-phosphate <=> D-Fructose 1,6-bisphosphate. Diphosphate + D-Fructose 6-phosphate <=> Orthophosphate + D-Fructose 1,6-bisphosphate (R00764, EC 2.7.1.90). Catalysed by diphosphate-dependent phosphofructokinase: EH165_09250.
  L-2-Aminoadipate <=> 2-Oxoadipate. L-2-Aminoadipate + 2-Oxoglutarate <=> 2-Oxoadipate + L-Glutamate (R01939, EC 2.6.1.39). Catalysed by 2-aminoadipate transaminase: EH165_15165.
  2-Oxoadipate <=> Glutaryl-CoA. 2-Oxoadipate + CoA + NAD+ <=> Glutaryl-CoA + CO2 + NADH + H+ (R01933, EC 1.2.1.-). Catalysed by dihydrolipoyl dehydrogenase: lpdA.
  Glutaryl-CoA <=> Crotonoyl-CoA. Glutaryl-CoA + Electron-transferring flavoprotein <=> Crotonoyl-CoA + Reduced electron-transferring flavoprotein + CO2 (R02488, EC 1.3.8.6). Catalysed by glutaryl-CoA dehydrogenase: EH165_12515.
  N6-(L-1,3-Dicarboxypropyl)-L-lysine <=> L-Lysine. N6-(L-1,3-Dicarboxypropyl)-L-lysine + NAD+ + H2O <=> L-Lysine + 2-Oxoglutarate + NADH + H+ (R00715, EC 1.5.1.7). Catalysed by saccharopine dehydrogenase (NAD+, L-lysine forming): EH165_01590.
  Indole <=> L-Tryptophan. L-Serine + Indole <=> L-Tryptophan + H2O (R00674, EC 4.2.1.20). Catalysed by tryptophan synthase alpha chain: EH165_06665.
  Agmatine <=> N-Carbamoylputrescine. Agmatine + H2O <=> N-Carbamoylputrescine + Ammonia (R01416, EC 3.5.3.12). Catalysed by agmatine deiminase: EH165_11710.
  Propanoyl-CoA <=> (S)-Methylmalonyl-CoA. ATP + Propanoyl-CoA + HCO3- <=> ADP + Orthophosphate + (S)-Methylmalonyl-CoA (R01859, EC 6.4.1.3). Catalysed by acetyl-CoA/propionyl-CoA/long-chain acyl-CoA carboxylase, biotin carboxylase, biotin carboxyl carrier protein: EH165_10840; acetyl-CoA/propionyl-CoA carboxylase carboxyl transferase subunit: EH165_08610; propionyl-CoA/long-chain acyl-CoA carboxylase carboxyl transferase subunit: EH165_10825.
  Prephenate <=> 3-(4-Hydroxyphenyl)pyruvate. Prephenate + NAD+ <=> 3-(4-Hydroxyphenyl)pyruvate + CO2 + NADH + H+ (R01728, EC 1.3.1.12). Catalysed by prephenate dehydrogenase: EH165_01795.
  Isocitrate <=> Oxalosuccinate. Isocitrate + NADP+ <=> Oxalosuccinate + NADPH + H+ (R01899, EC 1.1.1.42). Catalysed by isocitrate dehydrogenase: EH165_11150.
  Oxalosuccinate <=> 2-Oxoglutarate. Oxalosuccinate <=> 2-Oxoglutarate + CO2 (R00268, EC 1.1.1.42). Catalysed by isocitrate dehydrogenase: EH165_11150.
  D-Glucose 1-phosphate <=> alpha-D-Glucose 6-phosphate (R00959, EC 5.4.2.2). Catalysed by phosphoglucomutase: EH165_13750.
  beta-D-Glucose 6-phosphate <=> D-Glucono-1,5-lactone 6-phosphate. beta-D-Glucose 6-phosphate + NADP+ <=> D-Glucono-1,5-lactone 6-phosphate + NADPH + H+ (R02736, EC 1.1.1.363, 1.1.1.49). Catalysed by glucose-6-phosphate 1-dehydrogenase: EH165_01155, EH165_07860.
  D-Glucono-1,5-lactone 6-phosphate <=> 6-Phospho-D-gluconate. D-Glucono-1,5-lactone 6-phosphate + H2O <=> 6-Phospho-D-gluconate (R02035, EC 3.1.1.31). Catalysed by 6-phosphogluconolactonase: pgl (EH165_07870).
  6-Phospho-D-gluconate <=> D-Ribulose 5-phosphate. 6-Phospho-D-gluconate + NADP+ <=> D-Ribulose 5-phosphate + CO2 + NADPH + H+ (R01528, EC 1.1.1.44). Catalysed by 6-phosphogluconate dehydrogenase: gnd (EH165_00015), gndA (EH165_03300).
  6-Phospho-D-gluconate <=> D-Ribulose 5-phosphate. 6-Phospho-D-gluconate + NAD+ <=> D-Ribulose 5-phosphate + CO2 + NADH + H+ (R10221, EC 1.1.1.343). Catalysed by 6-phosphogluconate dehydrogenase: gnd, gndA.
  beta-D-Glucose 6-phosphate <=> D-Glucono-1,5-lactone 6-phosphate. beta-D-Glucose 6-phosphate + NAD+ <=> D-Glucono-1,5-lactone 6-phosphate + NADH + H+ (R10907, EC 1.1.1.363). Catalysed by glucose-6-phosphate 1-dehydrogenase: EH165_01155, EH165_07860.
  D-Glucose 1-phosphate <=> D-Glucose 6-phosphate (R08639, EC 5.4.2.2). Catalysed by phosphoglucomutase: EH165_13750.
  D-Glucose 6-phosphate <=> D-Glucose. ATP + D-Glucose <=> ADP + D-Glucose 6-phosphate (R00299, EC 2.7.1.2). Catalysed by glucokinase: EH165_06155.
  D-Gluconic acid <=> 6-Phospho-D-gluconate. ATP + D-Gluconic acid <=> ADP + 6-Phospho-D-gluconate (R01737, EC 2.7.1.12). Catalysed by gluconokinase: EH165_00445.
  1D-myo-Inositol 3-phosphate <=> myo-Inositol. 1D-myo-Inositol 3-phosphate + H2O <=> myo-Inositol + Orthophosphate (R01187, EC 3.1.3.25). Catalysed by myo-inositol-1(or 4)-monophosphatase: EH165_07425, EH165_13655.
  Starch <=> D-Glucose 1-phosphate. Starch + Orthophosphate <=> Amylose + D-Glucose 1-phosphate (R02111, EC 2.4.1.1). Catalysed by glycogen phosphorylase: EH165_06500.
  Starch <=> Maltose + Dextrin. Starch <=> Dextrin + Maltose (R02112, EC 3.2.1.1). Catalysed by maltose alpha-D-glucosyltransferase / alpha-amylase: treS (EH165_06490).
  Maltodextrin <=> Maltose. Maltodextrin + H2O <=> Maltose (R11262, EC 3.2.1.1). Catalysed by maltose alpha-D-glucosyltransferase / alpha-amylase: treS.
  alpha,alpha-Trehalose <=> D-Glucose. alpha,alpha-Trehalose + H2O <=> 2 D-Glucose (R00010, EC 3.2.1.28). Catalysed by alpha,alpha-trehalase: EH165_14155.
  alpha,alpha-Trehalose <=> D-Glucose. alpha,alpha-Trehalose + Orthophosphate <=> D-Glucose + beta-D-Glucose 1-phosphate (R02727, EC 2.4.1.64). Catalysed by alpha,alpha-trehalose phosphorylase: EH165_02550.
  L-Homoserine <=> O-Succinyl-L-homoserine. Succinyl-CoA + L-Homoserine <=> CoA + O-Succinyl-L-homoserine (R01777, EC 2.3.1.46). Catalysed by homoserine O-acetyltransferase/O-succinyltransferase: EH165_03515.
  O-Succinyl-L-homoserine <=> Succinate + L-Cystathionine. O-Succinyl-L-homoserine + L-Cysteine <=> L-Cystathionine + Succinate (R03260, EC 2.5.1.48). Catalysed by cystathionine gamma-synthase: EH165_01360, EH165_03625.
  Succinate <=> Succinyl-CoA. ATP + Succinate + CoA <=> ADP + Orthophosphate + Succinyl-CoA (R00405, EC 6.2.1.5). Catalysed by succinyl-CoA synthetase alpha subunit: sucD (EH165_11205); succinyl-CoA synthetase beta subunit: EH165_11210.
  Succinate <=> Fumarate. Quinone + Succinate <=> Hydroquinone + Fumarate (R02164, EC 1.3.5.1). Catalysed by succinate dehydrogenase flavoprotein subunit: EH165_11055; succinate dehydrogenase iron-sulfur subunit: EH165_11060; succinate dehydrogenase cytochrome b subunit: sdhC (EH165_11045); succinate dehydrogenase membrane anchor subunit: EH165_11050.
  L-Threonine <=> Glycine. L-Threonine <=> Glycine + Acetaldehyde (R00751, EC 4.1.2.48). Catalysed by threonine aldolase: EH165_03365.
  L-Threonine <=> 2-Oxobutanoate. L-Threonine <=> 2-Oxobutanoate + Ammonia (R00996, EC 4.3.1.19). Catalysed by threonine dehydratase: EH165_03630, EH165_13770, ilvA.
  Fe-coproporphyrin III <=> Coproporphyrin III. Fe-coproporphyrin III + 2 H+ <=> Coproporphyrin III + Fe2+ (R11329, EC 4.99.1.9). Catalysed by protoporphyrin/coproporphyrin ferrochelatase: EH165_10060.
  Aminofructose 6-phosphate <=> Iminoerythrose 4-phosphate. Aminofructose 6-phosphate + D-Ribose 5-phosphate <=> Iminoerythrose 4-phosphate + Sedoheptulose 7-phosphate (R06590, EC 2.2.1.1). Catalysed by transketolase: EH165_07850.
  AMP <=> ADP. ATP + AMP <=> 2 ADP (R00127, EC 2.7.4.3). Catalysed by adenylate kinase: EH165_11555.
  IMP <=> 1-(5'-Phosphoribosyl)-5-formamido-4-imidazolecarboxamide. IMP + H2O <=> 1-(5'-Phosphoribosyl)-5-formamido-4-imidazolecarboxamide (R01127, EC 3.5.4.10). Catalysed by phosphoribosylaminoimidazolecarboxamide formyltransferase / IMP cyclohydrolase: purH (EH165_11170).
  IMP <=> Xanthosine 5'-phosphate. IMP + NAD+ + H2O <=> Xanthosine 5'-phosphate + NADH + H+ (R01130, EC 1.1.1.205). Catalysed by IMP dehydrogenase: EH165_11370, guaB (EH165_11375).
  Xanthosine 5'-phosphate <=> Xanthine. Xanthosine 5'-phosphate + Diphosphate <=> Xanthine + 5-Phospho-alpha-D-ribose 1-diphosphate (R02142, EC 2.4.2.8). Catalysed by hypoxanthine phosphoribosyltransferase: hpt (EH165_12990).
  Xanthosine 5'-phosphate <=> Xanthosine. Xanthosine 5'-phosphate + H2O <=> Xanthosine + Orthophosphate (R02719, EC 3.1.3.5). Catalysed by 5'-nucleotidase: EH165_13650.
  Xanthosine <=> Xanthine. Xanthosine + Orthophosphate <=> Xanthine + alpha-D-Ribose 1-phosphate (R02297, EC 2.4.2.1). Catalysed by purine-nucleoside phosphorylase: EH165_10910; purine-nucleoside phosphorylase: deoD (EH165_04485).
  L-Asparagine <=> L-Aspartate. ATP + L-Aspartate + L-Glutamine + H2O <=> AMP + Diphosphate + L-Asparagine + L-Glutamate (R00578, EC 6.3.5.4). Catalysed by asparagine synthase (glutamine-hydrolysing): asnB (EH165_06045).
  N-Acetylornithine <=> L-Ornithine. N-Acetylornithine + H2O <=> Acetate + L-Ornithine (R00669, EC 3.5.1.16). Catalysed by acetylornithine deacetylase: EH165_11070.
  Ethanol <=> Acetaldehyde. Ethanol + NADP+ <=> Acetaldehyde + NADPH + H+ (R00746, EC 1.1.1.2). Catalysed by alcohol dehydrogenase (NADP+): EH165_08790.
  Ethanol <=> Acetaldehyde. Ethanol + NAD+ <=> Acetaldehyde + NADH + H+ (R00754, EC 1.1.1.1). Catalysed by alcohol dehydrogenase, propanol-preferring: EH165_02510.
  5-Phosphoribosylamine <=> 5-Phospho-alpha-D-ribose 1-diphosphate. 5-Phosphoribosylamine + Diphosphate + L-Glutamate <=> L-Glutamine + 5-Phospho-alpha-D-ribose 1-diphosphate + H2O (R01072, EC 2.4.2.14). Catalysed by amidophosphoribosyltransferase: EH165_13800.
  L-Leucine <=> 4-Methyl-2-oxopentanoate. L-Leucine + 2-Oxoglutarate <=> 4-Methyl-2-oxopentanoate + L-Glutamate (R01090, EC 2.6.1.42). Catalysed by branched-chain amino acid aminotransferase: EH165_09100.
  Butanoyl-CoA <=> Crotonoyl-CoA. Butanoyl-CoA + FAD <=> FADH2 + Crotonoyl-CoA (R01175, EC 1.3.3.6). Catalysed by acyl-CoA oxidase: EH165_01345.
  alpha-D-Glucose <=> beta-D-Glucose (R01602, EC 5.1.3.3). Catalysed by aldose 1-epimerase: EH165_02990, EH165_10445.
  beta-D-Glucose <=> beta-D-Glucose 6-phosphate. ATP + beta-D-Glucose <=> ADP + beta-D-Glucose 6-phosphate (R01600, EC 2.7.1.2). Catalysed by glucokinase: EH165_06155.
  Apo-[acyl-carrier protein] <=> Acyl-carrier protein. CoA + Apo-[acyl-carrier protein] <=> Adenosine 3',5'-bisphosphate + Acyl-carrier protein (R01625, EC 2.7.8.7). Catalysed by holo-[acyl-carrier protein] synthase: EH165_11450.
  alpha-D-Glucose <=> alpha-D-Glucose 6-phosphate. ATP + alpha-D-Glucose <=> ADP + alpha-D-Glucose 6-phosphate (R01786, EC 2.7.1.2). Catalysed by glucokinase: EH165_06155.
  N-Acetylornithine <=> N-Acetyl-L-glutamate 5-semialdehyde. N-Acetylornithine + 2-Oxoglutarate <=> N-Acetyl-L-glutamate 5-semialdehyde + L-Glutamate (R02283, EC 2.6.1.11). Catalysed by acetylornithine/N-succinyldiaminopimelate aminotransferase: EH165_04755.
  Prunasin <=> Mandelonitrile. Prunasin + H2O <=> Mandelonitrile + D-Glucose (R02558, EC 3.2.1.21). Catalysed by beta-glucosidase: EH165_11470, EH165_13645.
  Long-chain alcohol <=> Wax ester. Long-chain acyl-CoA + Long-chain alcohol <=> CoA + Wax ester (R13459, EC 2.3.1.75). Catalysed by wax synthase / diacylglycerol O-acyltransferase: EH165_03195, EH165_04240.
  Prunasin <=> Amygdalin. Prunasin + D-Glucose <=> Amygdalin + H2O (R02985, EC 3.2.1.21). Catalysed by beta-glucosidase: EH165_11470, EH165_13645.
  (S)-2-Methylbutanoyl-CoA <=> 2-Methylbut-2-enoyl-CoA. (S)-2-Methylbutanoyl-CoA + Acceptor <=> 2-Methylbut-2-enoyl-CoA + Reduced acceptor (R03172, EC 1.3.8.5). Catalysed by short-chain 2-methylacyl-CoA dehydrogenase: EH165_06720.
  Links (S)-2-Methylbutanoyl-CoA and CoA. (S)-2-Methylbutanoyl-CoA + Enzyme N6-(dihydrolipoyl)lysine <=> CoA + [Dihydrolipoyllysine-residue (2-methylpropanoyl)transferase] S-(2-methylbutanoyl)dihydrolipoyllysine (R03174, EC 2.3.1.168). Catalysed by 2-oxoisovalerate dehydrogenase E2 component (dihydrolipoyl transacylase): EH165_14355.
  5-Phosphoribosylamine <=> 5'-Phosphoribosylglycinamide. ATP + 5-Phosphoribosylamine + Glycine <=> ADP + Orthophosphate + 5'-Phosphoribosylglycinamide (R04144, EC 6.3.4.13). Catalysed by phosphoribosylamine---glycine ligase: purD (EH165_13975).
  5'-Phosphoribosylglycinamide <=> 5'-Phosphoribosyl-N-formylglycinamide. 10-Formyltetrahydrofolate + 5'-Phosphoribosylglycinamide <=> Tetrahydrofolate + 5'-Phosphoribosyl-N-formylglycinamide (R04325, EC 2.1.2.2). Catalysed by phosphoribosylglycinamide formyltransferase 1: EH165_11175.
  5'-Phosphoribosyl-N-formylglycinamide <=> 2-(Formamido)-N1-(5'-phosphoribosyl)acetamidine. ATP + 5'-Phosphoribosyl-N-formylglycinamide + L-Glutamine + H2O <=> ADP + Orthophosphate + 2-(Formamido)-N1-(5'-phosphoribosyl)acetamidine + L-Glutamate (R04463, EC 6.3.5.3). Catalysed by phosphoribosylformylglycinamidine synthase subunit PurS: purS (EH165_13830); phosphoribosylformylglycinamidine synthase subunit PurQ / glutaminase: purQ; phosphoribosylformylglycinamidine synthase subunit PurL: purL (EH165_13820).
  2-(Formamido)-N1-(5'-phosphoribosyl)acetamidine <=> Aminoimidazole ribotide. ATP + 2-(Formamido)-N1-(5'-phosphoribosyl)acetamidine <=> ADP + Orthophosphate + Aminoimidazole ribotide (R04208, EC 6.3.3.1). Catalysed by phosphoribosylformylglycinamidine cyclo-ligase: EH165_13795.
  Aminoimidazole ribotide <=> 5-Carboxyamino-1-(5-phospho-D-ribosyl)imidazole. ATP + Aminoimidazole ribotide + HCO3- <=> ADP + Orthophosphate + 5-Carboxyamino-1-(5-phospho-D-ribosyl)imidazole (R07404, EC 6.3.4.18). Catalysed by 5-(carboxyamino)imidazole ribonucleotide synthase: EH165_10770.
  5-Carboxyamino-1-(5-phospho-D-ribosyl)imidazole <=> 1-(5-Phospho-D-ribosyl)-5-amino-4-imidazolecarboxylate (R07405, EC 5.4.99.18). Catalysed by 5-(carboxyamino)imidazole ribonucleotide mutase: purE (EH165_10765).
  1-(5-Phospho-D-ribosyl)-5-amino-4-imidazolecarboxylate <=> 1-(5'-Phosphoribosyl)-5-amino-4-(N-succinocarboxamide)-imidazole. ATP + 1-(5-Phospho-D-ribosyl)-5-amino-4-imidazolecarboxylate + L-Aspartate <=> ADP + Orthophosphate + 1-(5'-Phosphoribosyl)-5-amino-4-(N-succinocarboxamide)-imidazole (R04591, EC 6.3.2.6). Catalysed by phosphoribosylaminoimidazole-succinocarboxamide synthase: EH165_13870.
  1-(5'-Phosphoribosyl)-5-amino-4-(N-succinocarboxamide)-imidazole <=> 1-(5'-Phosphoribosyl)-5-amino-4-imidazolecarboxamide. 1-(5'-Phosphoribosyl)-5-amino-4-(N-succinocarboxamide)-imidazole <=> Fumarate + 1-(5'-Phosphoribosyl)-5-amino-4-imidazolecarboxamide (R04559, EC 4.3.2.2). Catalysed by adenylosuccinate lyase: EH165_13895.
  1-(5'-Phosphoribosyl)-5-amino-4-imidazolecarboxamide <=> 1-(5'-Phosphoribosyl)-5-formamido-4-imidazolecarboxamide. 10-Formyltetrahydrofolate + 1-(5'-Phosphoribosyl)-5-amino-4-imidazolecarboxamide <=> Tetrahydrofolate + 1-(5'-Phosphoribosyl)-5-formamido-4-imidazolecarboxamide (R04560, EC 2.1.2.3). Catalysed by phosphoribosylaminoimidazolecarboxamide formyltransferase / IMP cyclohydrolase: purH.
  2-Octaprenyl-6-methoxy-1,4-benzoquinone <=> 2-Octaprenyl-3-methyl-6-methoxy-1,4-benzoquinone. 2-Octaprenyl-6-methoxy-1,4-benzoquinone + S-Adenosyl-L-methionine <=> 2-Octaprenyl-3-methyl-6-methoxy-1,4-benzoquinone + S-Adenosyl-L-homocysteine (R04990). Catalysed by demethylmenaquinone methyltransferase / 2-methoxy-6-polyprenyl-1,4-benzoquinol methylase: EH165_11980.
  Very-long-chain acyl-CoA <=> Very-long-chain alpha-carboxyacyl-CoA. ATP + Very-long-chain acyl-CoA + HCO3- <=> ADP + Orthophosphate + Very-long-chain alpha-carboxyacyl-CoA (R13256, EC 6.4.1.-). Catalysed by acetyl-CoA/propionyl-CoA/long-chain acyl-CoA carboxylase, biotin carboxylase, biotin carboxyl carrier protein: EH165_10840; propionyl-CoA/long-chain acyl-CoA carboxylase carboxyl transferase subunit: EH165_10825.
  Bilirubin <=> Biliverdin. Bilirubin + Oxidised coenzyme F420-(gamma-Glu)n <=> Biliverdin + Reduced coenzyme F420-(gamma-Glu)n (R12481, EC 1.3.98.-). Catalysed by F420H(2)-dependent biliverdin reductase: EH165_10480.
  Links Very-long-chain acyl-[acyl-carrier protein] and Very-long-chain trans-2-enoyl-[acyl-carrier protein]. Very-long-chain acyl-[acyl-carrier protein] + NAD+ <=> Very-long-chain trans-2-enoyl-[acyl-carrier protein] + NADH + H+ (R13265, EC 1.3.1.118). Catalysed by meromycolic acid enoyl-[acyl-carrier protein] reductase: fabI.
  UDP-glucose <=> D-Glucose 1-phosphate. UTP + D-Glucose 1-phosphate <=> Diphosphate + UDP-glucose (R00289, EC 2.7.7.9). Catalysed by UTP--glucose-1-phosphate uridylyltransferase: galU (EH165_05105).
  D-Fructose <=> D-Fructose 6-phosphate. ATP + D-Fructose <=> ADP + D-Fructose 6-phosphate (R00760, EC 2.7.1.4). Catalysed by fructokinase: EH165_01510.
  Sucrose <=> D-Fructose. Sucrose + H2O <=> D-Fructose + D-Glucose (R00801, EC 3.2.1.20). Catalysed by alpha-glucosidase: EH165_00485, EH165_05895, EH165_09325.
  UDP-glucose <=> alpha,alpha'-Trehalose 6-phosphate. UDP-glucose + alpha-D-Glucose 6-phosphate <=> UDP + alpha,alpha'-Trehalose 6-phosphate (R02737, EC 2.4.1.15). Catalysed by trehalose 6-phosphate synthase/phosphatase: EH165_13195.
  alpha,alpha'-Trehalose 6-phosphate <=> alpha,alpha-Trehalose. alpha,alpha'-Trehalose 6-phosphate + H2O <=> alpha,alpha-Trehalose + Orthophosphate (R02778, EC 3.1.3.12). Catalysed by trehalose 6-phosphate synthase/phosphatase: EH165_13195.
  (S)-3-Methyl-2-oxopentanoic acid + Enzyme N6-(lipoyl)lysine <=> [Dihydrolipoyllysine-residue (2-methylpropanoyl)transferase] S-(2-methylbutanoyl)dihydrolipoyllysine + CO2 (R04225, EC 1.2.4.4). Catalysed by 2-oxoisovalerate dehydrogenase E1 component subunit alpha: pdhA (EH165_14365); 2-oxoisovalerate dehydrogenase E1 component subunit beta: EH165_14360.
  Prephytoene diphosphate <=> all-trans-Phytoene + Diphosphate (R07270, EC 2.5.1.32). Catalysed by 15-cis-phytoene synthase: EH165_14465.
  Enzyme N6-(dihydrolipoyl)lysine + NAD+ <=> Enzyme N6-(lipoyl)lysine + NADH + H+ (R07618, EC 1.8.1.4). Catalysed by dihydrolipoyl dehydrogenase: lpdA.
  Long-chain acyl-[acyl-carrier protein] + NAD+ <=> Long-chain trans-2-enoyl-[acyl-carrier protein] + NADH + H+ (R13261, EC 1.3.1.118). Catalysed by meromycolic acid enoyl-[acyl-carrier protein] reductase: fabI.

Other genes on the map:
  EH165_11715: hydrolase [K12251; EC 3.5.1.53]

Modules complete in this genome:
  C10-C20 isoprenoid biosynthesis, bacteria (M00364)
  C10-C20 isoprenoid biosynthesis, archaea (M00365)
  Histidine biosynthesis, PRPP => histidine (M00026)
  Threonine biosynthesis, aspartate => homoserine => threonine (M00018)
  C5 isoprenoid biosynthesis, non-mevalonate pathway (M00096)
  Lycopene biosynthesis, geranylgeranyl-PP => lycopene (M00097)
  Leucine biosynthesis, 2-oxoisovalerate => 2-oxoisocaproate (M00432)
  dTDP-L-Rha biosynthesis, Glc-1P => dTDP-L-Rha (M00793)

Related pathways:
  Glycolysis / Gluconeogenesis; Citrate cycle (TCA cycle); Pentose phosphate pathway; Ascorbate and aldarate metabolism; Ubiquinone and other terpenoid-quinone biosynthesis; Arginine biosynthesis; Purine metabolism; Alanine, aspartate and glutamate metabolism; Glycine, serine and threonine metabolism; Monobactam biosynthesis; Cysteine and methionine metabolism; Valine, leucine and isoleucine degradation; Valine, leucine and isoleucine biosynthesis; Lysine biosynthesis; Carbapenem biosynthesis; Histidine metabolism; Tryptophan metabolism; Phenylalanine, tyrosine and tryptophan biosynthesis; Novobiocin biosynthesis; Cyanoamino acid metabolism; Starch and sucrose metabolism; Streptomycin biosynthesis; Polyketide sugar unit biosynthesis; Acarbose and validamycin biosynthesis; Glycerophospholipid metabolism; alpha-Linolenic acid metabolism; Glyoxylate and dicarboxylate metabolism; Butanoate metabolism; Riboflavin metabolism; Pantothenate and CoA biosynthesis; Porphyrin metabolism; Terpenoid backbone biosynthesis; Carotenoid biosynthesis; Biosynthesis of various plant secondary metabolites
